Carbon fixation in photosynthetic organisms in Mycoplasma haemocanis (strain Illinois)
Subsystem of Path2Models BMID000000140462, a genome-scale metabolic model of Mycoplasma haemocanis (strain Illinois). It holds 7 reactions and 5 genes.
The model assigns no subsystems; reactions are grouped by the KEGG pathway of their KEGG reaction, so a group may be only a fragment of its pathway. Arrows are two-way because the pipeline did not curate directions.

- D-fructofuranose 1,6-bisphosphate(4-) <=> D-glyceraldehyde 3-phosphate + glycerone phosphate in the intracellular. D-fructose-1,6-bisphosphate D-glyceraldehyde-3-phosphate-lyase (glycerone-phosphate-forming) (EC 4.1.2.13), encoded by MHC_00225. KEGG R01068, R01070.
- H(+) + NADH(2-) + 3-phosphonato-D-glyceroyl phosphate(4-) <=> D-glyceraldehyde 3-phosphate + NAD(+) + phosphate in the intracellular. D-glyceraldehyde-3-phosphate:NAD+ oxidoreductase (phosphorylating) (EC 1.2.1.12, 1.2.1.13, 1.2.1.59), encoded by MHC_01005. KEGG R01061.
- glycerone phosphate <=> D-glyceraldehyde 3-phosphate in the intracellular. D-glyceraldehyde-3-phosphate aldose-ketose-isomerase (EC 5.3.1.1), encoded by MHC_05725. KEGG R01015.
- H(+) + 3-phosphonato-D-glyceroyl phosphate(4-) + NADPH <=> NADP(+) + D-glyceraldehyde 3-phosphate + phosphate in the intracellular. D-glyceraldehyde-3-phosphate:NADP+ oxidoreductase (phosphorylating) (EC 1.2.1.13, 1.2.1.59), encoded by MHC_01005. KEGG R01063.
- D-erythrose 4-phosphate(2-) + glycerone phosphate <=> sedoheptulose 1,7-bisphosphate(4-) in the intracellular. Sedoheptulose 1,7-bisphosphate D-glyceraldehyde-3-phosphate-lyase (EC 4.1.2.-, 4.1.2.13), encoded by MHC_00225. KEGG R01829.
- 3-phosphonato-D-glyceroyl phosphate(4-) + ADP <=> 3-phospho-D-glycerate + ATP in the intracellular. ATP:3-phospho-D-glycerate 1-phosphotransferase (EC 2.7.2.3), encoded by MHC_01010. KEGG R01512.
- H2O + D-fructofuranose 1,6-bisphosphate(4-) <=> beta-D-fructofuranose 6-phosphate(2-) + phosphate in the intracellular. D-Fructose-1,6-bisphosphate 1-phosphohydrolase (EC 3.1.3.11), encoded by MHC_05475. KEGG R00762, R04780.